Other types of O-glycan biosynthesis - Rhodococcus sp. W8901
KEGG pathway rhwq00514
Organism: Rhodococcus sp. W8901 (Prokaryotes > Bacteria > Actinomycetota > Rhodococcus)
Genes are placed on KEGG's reference pathway by orthology. The organism may not use every step.
Only part of this genome's gene assignments is listed here.
Class: Metabolism > Glycan biosynthesis and metabolism

## Reactions
  Dolichyl phosphate D-mannose + [Protein]-L-serine <=> Dolichyl phosphate + G13027 (R07620, EC 2.4.1.109). Catalysed by dolichyl-phosphate-mannose-protein mannosyltransferase: HUN07_07330.
